Glycine, serine, alanine, and threonine metabolism in Acinetobacter calcoaceticus ANC 3811
Subsystem of AGORA2 Acinetobacter calcoaceticus ANC 3811, a genome-scale metabolic model of Acinetobacter calcoaceticus ANC 3811, version 2.01. It holds 21 reactions and 36 genes.

reaction | equation | compartment | EC | gene rule | PMID
ALSPT: O3-acetyl-L-serine:pyrazole 1-(2-amino-2-carboxyethyl)transferase | O-Acetyl-L-serine + Pyrazole <=> Acetate + beta-Pyrazol-1-ylalanine + proton | cytosol | - | WP_016137954.1 | -
ASPKi: aspartate kinase, irreversible | L-aspartate + ATP => 4-Phospho-L-aspartate + ADP | cytosol | - | 1217690.3.1968.peg | -
ASAD: aspartate-semialdehyde dehydrogenase | L-Aspartate 4-semialdehyde + Nicotinamide adenine dinucleotide phosphate + hydrogenphosphate <=> 4-Phospho-L-aspartate + proton + Nicotinamide adenine dinucleotide phosphate - reduced | cytosol | 1.2.1.11 | 1217690.3.2632_2.peg | -
CHOLD: choline dehydrogenase | Choline + Nicotinamide adenine dinucleotide => betaine aldehyde + proton + Nicotinamide adenine dinucleotide - reduced | cytosol | 1.1.1.-, 1.1.1.1 | (WP_016138981.1 or F935_RS10895) or (F935_RS02560 or F935_RS00140 or F935_RS15630 or F935_RS04190 or F935_RS04550 or F935_RS05880) | -
BETALDHx: betaine-aldehyde dehydrogenase | betaine aldehyde + Water + Nicotinamide adenine dinucleotide => glycine betaine + 2 proton + Nicotinamide adenine dinucleotide - reduced | cytosol | 1.2.1.8 | F935_RS10890 | -
BETALDHy: betaine-aldehyde dehydrogenase | betaine aldehyde + Water + Nicotinamide adenine dinucleotide phosphate => glycine betaine + 2 proton + Nicotinamide adenine dinucleotide phosphate - reduced | cytosol | 1.2.1.8 | F935_RS10890 | -
GCCb: glycine cleavage complex | S-Aminomethyldihydrolipoylprotein + 5,6,7,8-Tetrahydrofolate => Dihydrolipolprotein + 5,10-Methylenetetrahydrofolate + Ammonium | cytosol | 2.1.2.10 | (unknown gene and F935_RS07340) or (WP_016137332.1 or F935_RS01785) | -
GCCc: glycine-cleavage complex | Dihydrolipolprotein + Nicotinamide adenine dinucleotide => proton + Lipoylprotein + Nicotinamide adenine dinucleotide - reduced | cytosol | 1.8.1.4 | F935_RS01270 or (F935_RS07340 and unknown genes and F935_RS07340) | -
GHMT2r: Glycine Hydroxymethyltransferase, Reversible | L-serine + 5,6,7,8-Tetrahydrofolate <=> Glycine + Water + 5,10-Methylenetetrahydrofolate | cytosol | 2.1.2.1 | 1217690.3.571.peg | -
GLYD: glycerate dehydrogenase | proton + 3-hydroxypyruvate + Nicotinamide adenine dinucleotide - reduced <=> D-glycerate + Nicotinamide adenine dinucleotide | cytosol | 1.1.1.29 | F935_RS03245 or F935_RS03245 or F935_RS03245 | -
GLYDy: Glycerate dehydrogenase (NADP) | proton + 3-hydroxypyruvate + Nicotinamide adenine dinucleotide phosphate - reduced <=> D-glycerate + Nicotinamide adenine dinucleotide phosphate | cytosol | 1.1.1.79, 1.1.1.81 | F935_RS03245 or F935_RS03245 | -
HSDx: homoserine dehydrogenase (NADH) | L-homoserine + Nicotinamide adenine dinucleotide <=> L-Aspartate 4-semialdehyde + proton + Nicotinamide adenine dinucleotide - reduced | cytosol | 1.1.1.3 | 1217690.3.1301.peg or 1217690.3.2813.peg | -
HSDy: homoserine dehydrogenase (NADPH) | L-homoserine + Nicotinamide adenine dinucleotide phosphate <=> L-Aspartate 4-semialdehyde + proton + Nicotinamide adenine dinucleotide phosphate - reduced | cytosol | 1.1.1.3 | 1217690.3.1301.peg or 1217690.3.2813.peg | -
HSK: homoserine kinase | ATP + L-homoserine => ADP + proton + O-phosphonato-L-homoserine(2-) | cytosol | 2.7.1.39 | 1217690.3.3302_6.peg or 1217690.3.84_6.peg | -
THRS: Threonine Synthase | Water + O-phosphonato-L-homoserine(2-) => hydrogenphosphate + L-threonine | cytosol | 4.2.3.1 | 1217690.3.2814.peg | -
THRD_L: L-Threonine Deaminase | L-threonine => 2-Oxobutanoate + Ammonium | cytosol | 4.3.1.19 | 1217690.3.1024_1.peg or 1217690.3.104_1.peg or 1217690.3.511_2.peg | -
OCSERAL: O-carbamoyl-L-serine ammonia-lyase (decarboxylating; pyruvate-forming) | Water + proton + O-Carbamoyl-L-serine <=> Carbon dioxide + 2 Ammonium + Pyruvate | cytosol | - | WP_016138570.1 | -
PGCDr: 3-Phospho-D-glycerateNAD+ 2-oxidoreductase | 3-Phospho-D-glycerate + Nicotinamide adenine dinucleotide <=> 3-phosphonatooxypyruvate(3-) + proton + Nicotinamide adenine dinucleotide - reduced | cytosol | 1.1.1.95 | 1217690.3.1146.peg or 1217690.3.3391.peg | -
PSERT: Phosphoserine Transaminase | 3-phosphonatooxypyruvate(3-) + L-glutamate => 2-Oxoglutarate + O-Phospho-L-serine | cytosol | 2.6.1.52 | 1217690.3.334_2.peg | -
PSP_L: Phosphoserine Phosphatase (L-Serine) | Water + O-Phospho-L-serine => hydrogenphosphate + L-serine | cytosol | 3.1.3.3 | 1217690.3.2648_4.peg or 1217690.3.3157_4.peg or 1217690.3.3522_4.peg or 1217690.3.422_4.peg | -
SERD_D: d_Serine deaminase | D-serine => Ammonium + Pyruvate | cytosol | 4.3.1.18 | F935_RS10635 or WP_016138936.1 | -

Genes: WP_016137954.1, 1217690.3.2632_2.peg, 1217690.3.1968.peg, F935_RS10890, WP_016138981.1, F935_RS10895, F935_RS02560, F935_RS00140, F935_RS15630, F935_RS04190, F935_RS04550, F935_RS05880, F935_RS07340, WP_016137332.1, F935_RS01785, F935_RS01270, 1217690.3.571.peg, F935_RS03245, 1217690.3.1301.peg, 1217690.3.2813.peg, 1217690.3.3302_6.peg, 1217690.3.84_6.peg, WP_016138570.1, 1217690.3.1146.peg, 1217690.3.3391.peg, 1217690.3.334_2.peg, 1217690.3.2648_4.peg, 1217690.3.3157_4.peg, 1217690.3.3522_4.peg, 1217690.3.422_4.peg, F935_RS10635, WP_016138936.1, 1217690.3.1024_1.peg, 1217690.3.104_1.peg, 1217690.3.511_2.peg, 1217690.3.2814.peg